One subsystem of AGORA2 Staphylococcus aureus subsp aureus CIG1213, a genome-scale metabolic model of Staphylococcus aureus subsp aureus CIG1213, version 2.01: 11 reactions and 12 genes.

1. adenylsuccinate lyase, EC 4.3.2.2
   N6-(1,2-Dicarboxyethyl)-AMP ⇌ AMP + Fumarate  (cytosol)
   Genes: DH37_RS16435

2. adenylosuccinate lyase, EC 4.3.2.2
   (S)-2-[5-Amino-1-(5-phospho-D-ribosyl)imidazole-4-carboxamido]succinate ⇌ 5-Amino-1-(5-Phospho-D-ribosyl)imidazole-4-carboxamide + Fumarate  (cytosol)
   Genes: DH37_RS16435

3. Phosphoribosylaminoimidazolecarboxamide Formyltransferase, EC 2.1.2.3
   10-Formyltetrahydrofolate + 5-Amino-1-(5-Phospho-D-ribosyl)imidazole-4-carboxamide ⇌ 5-Formamido-1-(5-phospho-D-ribosyl)imidazole-4-carboxamide + 5,6,7,8-Tetrahydrofolate  (cytosol)
   Genes: 931446.3.1567_12.peg

4. IMP Cyclohydrolase, EC 2.1.2.3, 3.5.4.10
   H2O + IMP ⇌ 5-Formamido-1-(5-phospho-D-ribosyl)imidazole-4-carboxamide  (cytosol)
   Genes: 931446.3.1567_12.peg

5. Glutamine Phosphoribosyldiphosphate Amidotransferase, EC 2.4.2.14
   L-glutamine + H2O + 5-Phospho-alpha-D-ribose 1-diphosphate → L-glutamate + Diphosphate + 5-Phospho-beta-D-ribosylamine  (cytosol)
   Genes: 931446.3.1564.peg

6. phosphoribosylglycinamide synthetase, EC 6.3.4.13
   ATP + Glycine + 5-Phospho-beta-D-ribosylamine → ADP + N1-(5-Phospho-D-ribosyl)glycinamide + H+ + phosphate  (cytosol)
   Genes: 931446.3.1568.peg

7. phosphoribosylglycinamide formyltransferase, irreversible, EC 2.1.2.2
   10-Formyltetrahydrofolate + N1-(5-Phospho-D-ribosyl)glycinamide → N2-Formyl-N1-(5-phospho-D-ribosyl)glycinamide + H+ + 5,6,7,8-Tetrahydrofolate  (cytosol)
   Genes: 931446.3.1566_3.peg

8. Phosphoribosylformylglycinamidine Synthase, EC 6.3.5.3
   ATP + N2-Formyl-N1-(5-phospho-D-ribosyl)glycinamide + L-glutamine + H2O → ADP + 2-(Formamido)-N1-(5-phospho-D-ribosyl)acetamidine + L-glutamate + H+ + phosphate  (cytosol)
   Genes: 931446.3.1561_7.peg or 931446.3.1562_6.peg or 931446.3.1563_5.peg

9. phosphoribosylaminoimidazole synthase, EC 6.3.3.1
   ATP + 2-(Formamido)-N1-(5-phospho-D-ribosyl)acetamidine → ADP + 5-amino-1-(5-phospho-D-ribosyl)imidazole + 2 H+ + phosphate  (cytosol)
   Genes: 931446.3.1565_8.peg

10. Phosphoribosylaminoimidazole carboxylase, EC 4.1.1.21
   5-amino-1-(5-phospho-D-ribosyl)imidazole + ATP + Bicarbonate → 5-amino-1-(5-phospho-D-ribosyl)imidazole-4-carboxylate + ADP + H+ + phosphate  (cytosol)
   Genes: 931446.3.1558_22.peg or 931446.3.1559_15.peg

11. phosphoribosylaminoimidazolesuccinocarboxamide synthase, EC 6.3.2.6
   5-amino-1-(5-phospho-D-ribosyl)imidazole-4-carboxylate + L-aspartate + ATP → (S)-2-[5-Amino-1-(5-phospho-D-ribosyl)imidazole-4-carboxamido]succinate + ADP + H+ + phosphate  (cytosol)
   Genes: 931446.3.1560_10.peg

Subsystem: Purine synthesis